Fatty acid elongation in Anaerostipes hadrus
Subsystem of 649756.0 (lanl/friendlyNets), a genome-scale metabolic model of Anaerostipes hadrus. It holds 12 reactions and 2 genes.
The model file names no subsystems; reactions are grouped by the subsystem or pathway that their identifiers have in BiGG, VMH, KEGG or MetaCyc, so a group may be only a fragment of its pathway.

reaction | equation | compartment | EC | gene rule | PMID
Hexanoyl-CoA:acetyl-CoA C-acyltransferase | Hexanoyl-CoA + Acetyl-CoA <-> 3-Oxooctanoyl-CoA + CoA | cytosol | 2.3.1.16 | CBL38050.1 | -
(S)-Hydroxydecanoyl-CoA hydro-lyase | (S)-Hydroxydecanoyl-CoA <-> (2E)-Decenoyl-CoA + H2O | cytosol | 4.2.1.17, 4.2.1.74 | CBL38484.1 | -
(S)-3-Hydroxydodecanoyl-CoA hydro-lyase | (S)-3-Hydroxydodecanoyl-CoA <-> H2O + (2E)-Dodecenoyl-CoA | cytosol | 4.2.1.17, 4.2.1.74 | CBL38484.1 | -
(S)-3-Hydroxyhexadecanoyl-CoA hydro-lyase | (S)-3-Hydroxyhexadecanoyl-CoA <-> (2E)-Hexadecenoyl-CoA + H2O | cytosol | 4.2.1.17, 4.2.1.74 | CBL38484.1 | -
Octanoyl-CoA:acetyl-CoA C-acyltransferase | Acetyl-CoA + Octanoyl-CoA <-> 3-Oxodecanoyl-CoA + CoA | cytosol | 2.3.1.16 | CBL38050.1 or CBL38050.1 | -
myristoyl-CoA:acetylCoA C-myristoyltransferase | Myristoyl-CoA + Acetyl-CoA <-> 3-Oxopalmitoyl-CoA + CoA | cytosol | 2.3.1.155, 2.3.1.16 | CBL38050.1 | -
(S)-Hydroxyoctanoyl-CoA hydro-lyase | (S)-Hydroxyoctanoyl-CoA <-> H2O + (2E)-Octenoyl-CoA | cytosol | 4.2.1.17, 4.2.1.74 | CBL38484.1 | -
Decanoyl-CoA:acetyl-CoA C-acyltransferase | Acetyl-CoA + Decanoyl-CoA <-> 3-Oxododecanoyl-CoA + CoA | cytosol | 2.3.1.16 | CBL38050.1 or CBL38050.1 | -
butanoyl-CoA:acetyl-CoA C-butanoyltransferase | Acetyl-CoA + Butyryl-CoA <-> 3-Oxohexanoyl-CoA + CoA | cytosol | 2.3.1.16, 2.3.1.9 | CBL38050.1 or CBL38050.1 | -
(S)-3-Hydroxytetradecanoyl-CoA hydro-lyase | (S)-3-Hydroxytetradecanoyl-CoA <-> (2E)-Tetradecenoyl-CoA + H2O | cytosol | 4.2.1.17, 4.2.1.74 | CBL38484.1 | -
(S)-Hydroxyhexanoyl-CoA hydro-lyase | (S)-Hydroxyhexanoyl-CoA <-> H2O + (2E)-Hexenoyl-CoA | cytosol | 4.2.1.-, 4.2.1.17, 4.2.1.74 | CBL38484.1 | -
Lauroyl-CoA:acetyl-CoA C-acyltransferase | Acetyl-CoA + Lauroyl-CoA <-> 3-Oxotetradecanoyl-CoA + CoA | cytosol | 2.3.1.16 | CBL38050.1 or CBL38050.1 | -

Genes: CBL38050.1, CBL38484.1